Carbon metabolism - Nonlabens sp. MB-3u-79
KEGG pathway nob01200
Organism: Nonlabens sp. MB-3u-79 (Prokaryotes > Bacteria > Bacteroidota > Nonlabens)
Genes are placed on KEGG's reference pathway by orthology. The organism may not use every step.
Class: Pathway map

Carbon metabolism is the most basic aspect of life. This map presents an overall view of central carbon metabolism, where the number of carbons is shown for each compound denoted by a circle, excluding a cofactor (CoA, CoM, THF, or THMPT) that is replaced by an asterisk. The map contains carbon utilization pathways of glycolysis (map00010), pentose phosphate pathway (map00030), and citrate cycle (map00020), and six known carbon fixation pathways (map00710 and map00720) as well as some pathways of methane metabolism (map00680). The six carbon fixation pathways are: (1) reductive pentose phosphate cycle (Calvin cycle) in plants and cyanobacteria that perform oxygenic photosynthesis, (2) reductive citrate cycle in photosynthetic green sulfur bacteria and some chemolithoautotrophs, (3) 3-hydroxypropionate bi-cycle in photosynthetic green nonsulfur bacteria, two variants of 4-hydroxybutyrate pathways in Crenarchaeota called (4) hydroxypropionate-hydroxybutyrate cycle and (5) dicarboxylate-hydroxybutyrate cycle, and (6) reductive acetyl-CoA pathway in methanogenic bacteria.

[Glycolysis (Embden-Meyerhof pathway), glucose => pyruvate (module M00001, complete in this genome)]
1) alpha-D-Glucose => alpha-D-Glucose 6-phosphate. ATP + alpha-D-Glucose <=> ADP + alpha-D-Glucose 6-phosphate (R01786, EC 2.7.1.2). Catalysed by glucokinase: glk (CW736_12060).
2) alpha-D-Glucose 6-phosphate <=> D-Fructose 6-phosphate (R13199, EC 5.3.1.9). Catalysed by glucose-6-phosphate isomerase: CW736_02790.
3) D-Fructose 6-phosphate => D-Fructose 1,6-bisphosphate. ATP + D-Fructose 6-phosphate <=> ADP + D-Fructose 1,6-bisphosphate (R00756, EC 2.7.1.11). Catalysed by 6-phosphofructokinase 1: pfkA (CW736_11205); 6-phosphofructokinase 2: CW736_12055.
4) D-Fructose 1,6-bisphosphate <=> Glycerone phosphate + D-Glyceraldehyde 3-phosphate (R01068, EC 4.1.2.13). Catalysed by fructose-bisphosphate aldolase, class II: CW736_06385.
5) Glycerone phosphate <=> D-Glyceraldehyde 3-phosphate. D-Glyceraldehyde 3-phosphate <=> Glycerone phosphate (R01015, EC 5.3.1.1). Catalysed by triosephosphate isomerase (TIM): CW736_00425.
6) D-Glyceraldehyde 3-phosphate <=> 3-Phospho-D-glyceroyl phosphate. D-Glyceraldehyde 3-phosphate + Orthophosphate + NAD+ <=> 3-Phospho-D-glyceroyl phosphate + NADH + H+ (R01061, EC 1.2.1.12). Catalysed by glyceraldehyde 3-phosphate dehydrogenase (phosphorylating): gap (CW736_07140), gap (CW736_11200), CW736_11310.
7) 3-Phospho-D-glyceroyl phosphate <=> 3-Phospho-D-glycerate. ATP + 3-Phospho-D-glycerate <=> ADP + 3-Phospho-D-glyceroyl phosphate (R01512, EC 2.7.2.3). Catalysed by phosphoglycerate kinase: pgk (CW736_04320).
8) 3-Phospho-D-glycerate <=> 2-Phospho-D-glycerate. 2-Phospho-D-glycerate <=> 3-Phospho-D-glycerate (R01518, EC 5.4.2.12). Catalysed by 2,3-bisphosphoglycerate-independent phosphoglycerate mutase: CW736_01900.
9) 2-Phospho-D-glycerate <=> Phosphoenolpyruvate. 2-Phospho-D-glycerate <=> Phosphoenolpyruvate + H2O (R00658, EC 4.2.1.11). Catalysed by enolase 1/2/3: CW736_07490.
10) Phosphoenolpyruvate => Pyruvate. ATP + Pyruvate <=> ADP + Phosphoenolpyruvate (R00200, EC 2.7.1.40). Catalysed by pyruvate kinase: pyk (CW736_04895).

[Citrate cycle (TCA cycle, Krebs cycle) (module M00009, complete in this genome)]
1) Acetyl-CoA + Oxaloacetate <=> Citrate. Citrate + CoA <=> Acetyl-CoA + H2O + Oxaloacetate (R00351, EC 2.3.3.1). Catalysed by citrate synthase: gltA (CW736_07500).
2) Citrate => Isocitrate. Citrate <=> cis-Aconitate + H2O (R01325, EC 4.2.1.3). Catalysed by aconitate hydratase: CW736_08165, CW736_11800. Then: Isocitrate <=> cis-Aconitate + H2O (R01900, EC 4.2.1.3). Catalysed by aconitate hydratase: CW736_08165, CW736_11800. Alternatively: Citrate <=> Isocitrate (R01324, EC 4.2.1.3). Catalysed by aconitate hydratase: CW736_08165, CW736_11800.
3) Isocitrate => 2-Oxoglutarate. Isocitrate + NADP+ <=> Oxalosuccinate + NADPH + H+ (R01899, EC 1.1.1.42). Catalysed by isocitrate dehydrogenase: CW736_08635. Then: Oxalosuccinate <=> 2-Oxoglutarate + CO2 (R00268, EC 1.1.1.42). Catalysed by isocitrate dehydrogenase: CW736_08635. Alternatively: Isocitrate + NADP+ <=> 2-Oxoglutarate + CO2 + NADPH + H+ (R00267, EC 1.1.1.42). Catalysed by isocitrate dehydrogenase: CW736_08635.
4) 2-Oxoglutarate + Enzyme N6-(lipoyl)lysine => [Dihydrolipoyllysine-residue succinyltransferase] S-succinyldihydrolipoyllysine. 2-Oxoglutarate + Thiamin diphosphate <=> 3-Carboxy-1-hydroxypropyl-ThPP + CO2 (R00621, EC 1.2.4.2). Catalysed by 2-oxoglutarate dehydrogenase E1 component: CW736_03210. Then: 3-Carboxy-1-hydroxypropyl-ThPP + Enzyme N6-(lipoyl)lysine <=> [Dihydrolipoyllysine-residue succinyltransferase] S-succinyldihydrolipoyllysine + Thiamin diphosphate (R03316, EC 1.2.4.2). Catalysed by 2-oxoglutarate dehydrogenase E1 component: CW736_03210. Alternatively: 2-Oxoglutarate + Enzyme N6-(lipoyl)lysine <=> [Dihydrolipoyllysine-residue succinyltransferase] S-succinyldihydrolipoyllysine + CO2 (R01700, EC 1.2.4.2). Catalysed by 2-oxoglutarate dehydrogenase E1 component: CW736_03210.
5) [Dihydrolipoyllysine-residue succinyltransferase] S-succinyldihydrolipoyllysine => Succinyl-CoA + Enzyme N6-(dihydrolipoyl)lysine. Succinyl-CoA + Enzyme N6-(dihydrolipoyl)lysine <=> CoA + [Dihydrolipoyllysine-residue succinyltransferase] S-succinyldihydrolipoyllysine (R02570, EC 2.3.1.61). Catalysed by 2-oxoglutarate dehydrogenase E2 component (dihydrolipoamide succinyltransferase): CW736_00895, CW736_01465, CW736_03205.
6) Enzyme N6-(dihydrolipoyl)lysine => Enzyme N6-(lipoyl)lysine. Enzyme N6-(dihydrolipoyl)lysine + NAD+ <=> Enzyme N6-(lipoyl)lysine + NADH + H+ (R07618, EC 1.8.1.4). Catalysed by dihydrolipoyl dehydrogenase: lpdA (CW736_01050), lpdA (CW736_09120).
7) Succinyl-CoA <=> Succinate. ATP + Succinate + CoA <=> ADP + Orthophosphate + Succinyl-CoA (R00405, EC 6.2.1.5). Catalysed by succinyl-CoA synthetase alpha subunit: CW736_10630; succinyl-CoA synthetase beta subunit: CW736_10545.
8) Succinate <=> Fumarate. Quinone + Succinate <=> Hydroquinone + Fumarate (R02164, EC 1.3.5.1). Catalysed by succinate dehydrogenase flavoprotein subunit: sdhA (CW736_04005), sdhA (CW736_04950); succinate dehydrogenase iron-sulfur subunit: CW736_04000, CW736_04955; succinate dehydrogenase cytochrome b subunit: CW736_04010, CW736_04945.
9) Fumarate <=> (S)-Malate. (S)-Malate <=> Fumarate + H2O (R01082, EC 4.2.1.2). Catalysed by fumarate hydratase, class II: fumC (CW736_10195).
10) (S)-Malate <=> Oxaloacetate. (S)-Malate + NAD+ <=> Oxaloacetate + NADH + H+ (R00342, EC 1.1.1.37). Catalysed by malate dehydrogenase: mdh (CW736_01355).

[Pentose phosphate pathway, non-oxidative phase, fructose-6P => ribose-5P (module M00007, complete in this genome)]
1) D-Fructose 6-phosphate + D-Glyceraldehyde 3-phosphate <=> D-Erythrose 4-phosphate + D-Xylulose 5-phosphate (R01067, EC 2.2.1.1). Catalysed by transketolase: CW736_08255, CW736_08260.
2) D-Erythrose 4-phosphate + D-Fructose 6-phosphate <=> Sedoheptulose 7-phosphate + D-Glyceraldehyde 3-phosphate. Sedoheptulose 7-phosphate + D-Glyceraldehyde 3-phosphate <=> D-Erythrose 4-phosphate + D-Fructose 6-phosphate (R08575, EC 2.2.1.2). Catalysed by transaldolase: fsa (CW736_00190).
3) Sedoheptulose 7-phosphate + D-Glyceraldehyde 3-phosphate <=> D-Ribose 5-phosphate + D-Xylulose 5-phosphate (R01641, EC 2.2.1.1). Catalysed by transketolase: CW736_08255, CW736_08260.
4) D-Xylulose 5-phosphate <=> D-Ribulose 5-phosphate. D-Ribulose 5-phosphate <=> D-Xylulose 5-phosphate (R01529, EC 5.1.3.1). Catalysed by ribulose-phosphate 3-epimerase: CW736_02600.
5) D-Ribulose 5-phosphate <=> D-Ribose 5-phosphate. D-Ribose 5-phosphate <=> D-Ribulose 5-phosphate (R01056, EC 5.3.1.6). Catalysed by ribose 5-phosphate isomerase B: CW736_04415.

[Glycine cleavage system (module M00621, complete in this genome)]
1) Glycine + Lipoylprotein <=> [Protein]-S8-aminomethyldihydrolipoyllysine + CO2 (R03425, EC 1.4.4.2). Catalysed by glycine cleavage system P protein (glycine dehydrogenase): gcvP (CW736_13420).
2) [Protein]-S8-aminomethyldihydrolipoyllysine + Tetrahydrofolate <=> Dihydrolipoylprotein + 5,10-Methylenetetrahydrofolate + Ammonia (R04125, EC 2.1.2.10). Catalysed by glycine cleavage system T protein (aminomethyltransferase): gcvT (CW736_09525).
3) Dihydrolipoylprotein => Lipoylprotein. Dihydrolipoylprotein + NAD+ <=> Lipoylprotein + NADH + H+ (R03815, EC 1.8.1.4). Catalysed by dihydrolipoyl dehydrogenase: lpdA.
4) From the substrate of step 2: Glycine + Tetrahydrofolate => Ammonia + 5,10-Methylenetetrahydrofolate. Glycine + Tetrahydrofolate + NAD+ <=> 5,10-Methylenetetrahydrofolate + Ammonia + CO2 + NADH + H+ (R01221, EC 1.4.1.27). Catalysed by glycine cleavage system P protein (glycine dehydrogenase): gcvP; dihydrolipoyl dehydrogenase: lpdA; glycine cleavage system T protein (aminomethyltransferase): gcvT; glycine cleavage system H protein: gcvH (CW736_02975).

[Phosphate acetyltransferase-acetate kinase pathway, acetyl-CoA => acetate (module M00579, complete in this genome)]
1) Acetyl-CoA <=> Acetyl phosphate. Acetyl-CoA + Orthophosphate <=> CoA + Acetyl phosphate (R00230, EC 2.3.1.8). Catalysed by phosphate acetyltransferase: CW736_08450.
2) Acetyl phosphate <=> Acetate. ATP + Acetate <=> ADP + Acetyl phosphate (R00315, EC 2.7.2.1). Catalysed by acetate kinase: CW736_08455.

[Reductive pentose phosphate cycle (Calvin cycle) (module M00165, partly present)]
1) CO2 + D-Ribulose 1,5-bisphosphate => 3-Phospho-D-glycerate. Reaction R00024. No gene is listed for this step.
2) 3-Phospho-D-glycerate <=> 3-Phospho-D-glyceroyl phosphate. Reaction R01512 (pgk), as in step 7 of module M00001.
3) 3-Phospho-D-glyceroyl phosphate <=> D-Glyceraldehyde 3-phosphate. Reaction R01061 (gap, CW736_11310), as in step 6 of module M00001.
4) D-Glyceraldehyde 3-phosphate <=> Glycerone phosphate. Reaction R01015 (CW736_00425), as in step 5 of module M00001.
5) D-Glyceraldehyde 3-phosphate + Glycerone phosphate <=> D-Fructose 1,6-bisphosphate. Reaction R01068 (CW736_06385), as in step 4 of module M00001.
6) D-Fructose 1,6-bisphosphate => D-Fructose 6-phosphate. D-Fructose 1,6-bisphosphate + H2O <=> D-Fructose 6-phosphate + Orthophosphate (R00762, EC 3.1.3.11). Catalysed by fructose-1,6-bisphosphatase I: CW736_05760.
7) D-Fructose 6-phosphate + D-Glyceraldehyde 3-phosphate <=> D-Erythrose 4-phosphate + D-Xylulose 5-phosphate. Reaction R01067 (CW736_08255, CW736_08260), as in step 1 of module M00007.
8) D-Erythrose 4-phosphate + Glycerone phosphate => Sedoheptulose 1,7-bisphosphate. Sedoheptulose 1,7-bisphosphate <=> Glycerone phosphate + D-Erythrose 4-phosphate (R01829, EC 4.1.2.13). Catalysed by fructose-bisphosphate aldolase, class II: CW736_06385.
9) From the product of step 7: D-Erythrose 4-phosphate + D-Fructose 6-phosphate <=> Sedoheptulose 7-phosphate + D-Glyceraldehyde 3-phosphate. Reaction R08575 (fsa), as in step 2 of module M00007.
10) From the product of step 8: Sedoheptulose 1,7-bisphosphate => Sedoheptulose 7-phosphate. Reaction R01845. No gene is listed for this step.
11) Sedoheptulose 7-phosphate + D-Glyceraldehyde 3-phosphate <=> D-Ribose 5-phosphate + D-Xylulose 5-phosphate. Reaction R01641 (CW736_08255, CW736_08260), as in step 3 of module M00007.
12) D-Ribose 5-phosphate <=> D-Ribulose 5-phosphate. Reaction R01056 (CW736_04415), as in step 5 of module M00007.
13) From the product of step 11: D-Xylulose 5-phosphate <=> D-Ribulose 5-phosphate. Reaction R01529 (CW736_02600), as in step 4 of module M00007.
14) D-Ribulose 5-phosphate => D-Ribulose 1,5-bisphosphate. Reaction R01523. No gene is listed for this step.

[Serine biosynthesis, glycerate-3P => serine (module M00020, partly present)]
1) 3-Phospho-D-glycerate => 3-Phosphonooxypyruvate. 3-Phospho-D-glycerate + NAD+ <=> 3-Phosphonooxypyruvate + NADH + H+ (R01513, EC 1.1.1.95). Catalysed by D-3-phosphoglycerate dehydrogenase / 2-oxoglutarate reductase: CW736_05800, CW736_11000.
2) 3-Phosphonooxypyruvate => O-Phospho-L-serine. O-Phospho-L-serine + 2-Oxoglutarate <=> 3-Phosphonooxypyruvate + L-Glutamate (R04173, EC 2.6.1.52). Catalysed by phosphoserine aminotransferase: CW736_10995.
3) O-Phospho-L-serine => L-Serine. Reaction R00582. No gene is listed for this step.

[C4-dicarboxylic acid cycle, phosphoenolpyruvate carboxykinase type (module M00170, partly present)]
1) Phosphoenolpyruvate => Oxaloacetate. Orthophosphate + Oxaloacetate <=> H2O + Phosphoenolpyruvate + CO2 (R00345, EC 4.1.1.31). Catalysed by phosphoenolpyruvate carboxylase: CW736_10850.
2) Oxaloacetate <=> L-Aspartate. Reaction R00355. No gene is listed for this step.
3) L-Aspartate <=> Oxaloacetate. Reaction R00355. No gene is listed for this step.
4) Oxaloacetate => Phosphoenolpyruvate. ATP + Oxaloacetate <=> ADP + Phosphoenolpyruvate + CO2 (R00341, EC 4.1.1.49). Catalysed by phosphoenolpyruvate carboxykinase (ATP): pckA (CW736_02930).

[Propanoyl-CoA metabolism, propanoyl-CoA => succinyl-CoA (module M00741, partly present)]
1) Propanoyl-CoA => (S)-Methylmalonyl-CoA. Reaction R01859. No gene is listed for this step.
2) (S)-Methylmalonyl-CoA => (R)-Methylmalonyl-CoA. (R)-Methylmalonyl-CoA <=> (S)-Methylmalonyl-CoA (R02765, EC 5.1.99.1). Catalysed by methylmalonyl-CoA/ethylmalonyl-CoA epimerase: mce (CW736_04145).
3) (R)-Methylmalonyl-CoA <=> Succinyl-CoA (R00833, EC 5.4.99.2). Catalysed by methylmalonyl-CoA mutase: CW736_10955, CW736_10960.

[Further reactions]
Acetyl-CoA => Malonyl-CoA. ATP + Acetyl-CoA + HCO3- <=> ADP + Orthophosphate + Malonyl-CoA (R00742, EC 6.4.1.2). Catalysed by acetyl-CoA carboxylase, biotin carboxylase subunit: accC (CW736_05145); acetyl-CoA carboxylase carboxyl transferase subunit alpha: CW736_08280; acetyl-CoA carboxylase carboxyl transferase subunit beta: accD (CW736_06380); acetyl-CoA carboxylase biotin carboxyl carrier protein: accB (CW736_05140).
Crotonoyl-CoA <=> (S)-3-Hydroxybutanoyl-CoA. (S)-3-Hydroxybutanoyl-CoA <=> Crotonoyl-CoA + H2O (R03026, EC 4.2.1.150). Catalysed by short-chain-enoyl-CoA hydratase: CW736_03355.
(S)-3-Hydroxybutanoyl-CoA <=> Acetoacetyl-CoA. (S)-3-Hydroxybutanoyl-CoA + NAD+ <=> Acetoacetyl-CoA + NADH + H+ (R01975, EC 1.1.1.35). Catalysed by 3-hydroxyacyl-CoA dehydrogenase: CW736_09755.
Acetoacetyl-CoA <=> Acetyl-CoA. 2 Acetyl-CoA <=> CoA + Acetoacetyl-CoA (R00238, EC 2.3.1.9). Catalysed by acetyl-CoA C-acetyltransferase: CW736_09565.
Pyruvate => Phosphoenolpyruvate. ATP + Pyruvate + H2O <=> AMP + Phosphoenolpyruvate + Orthophosphate (R00199, EC 2.7.9.2). Catalysed by pyruvate, water dikinase: CW736_12065.
(2S)-Ethylmalonyl-CoA <=> (2R)-Ethylmalonyl-CoA (R09979, EC 5.1.99.1). Catalysed by methylmalonyl-CoA/ethylmalonyl-CoA epimerase: mce.
Glycine => L-Serine. 5,10-Methylenetetrahydrofolate + Glycine + H2O <=> Tetrahydrofolate + L-Serine (R00945, EC 2.1.2.1). Catalysed by glycine hydroxymethyltransferase: glyA (CW736_08995).
Coenzyme M 7-mercaptoheptanoylthreonine-phosphate heterodisulfide => Coenzyme B + Coenzyme M. Coenzyme M 7-mercaptoheptanoylthreonine-phosphate heterodisulfide + Dihydromethanophenazine <=> Coenzyme B + Coenzyme M + Methanophenazine (R04540, EC 1.8.98.1). Catalysed by heterodisulfide reductase subunit D: CW736_12440.
Acetate => Acetyl-CoA. ATP + Acetate + CoA <=> AMP + Diphosphate + Acetyl-CoA (R00235, EC 6.2.1.1). Catalysed by acetyl-CoA synthetase: acs (CW736_01565).
10-Formyltetrahydrofolate => 5,10-Methenyltetrahydrofolate. 5,10-Methenyltetrahydrofolate + H2O <=> 10-Formyltetrahydrofolate + H+ (R01655, EC 3.5.4.9). Catalysed by methylenetetrahydrofolate dehydrogenase (NADP+) / methenyltetrahydrofolate cyclohydrolase: CW736_07955.
5,10-Methenyltetrahydrofolate => 5,10-Methylenetetrahydrofolate. 5,10-Methylenetetrahydrofolate + NADP+ <=> 5,10-Methenyltetrahydrofolate + NADPH (R01220, EC 1.5.1.5). Catalysed by methylenetetrahydrofolate dehydrogenase (NADP+) / methenyltetrahydrofolate cyclohydrolase: CW736_07955.
(S)-Malate <=> Pyruvate + CO2. (S)-Malate + NADP+ <=> Pyruvate + CO2 + NADPH + H+ (R00216, EC 1.1.1.40). Catalysed by malate dehydrogenase (oxaloacetate-decarboxylating)(NADP+): CW736_02990.
L-Serine => O-Acetyl-L-serine. L-Serine + Acetyl-CoA <=> O-Acetyl-L-serine + CoA (R00586, EC 2.3.1.30). Catalysed by serine O-acetyltransferase: CW736_00480, CW736_09265.
D-Ribose 5-phosphate <=> 5-Phospho-alpha-D-ribose 1-diphosphate. ATP + D-Ribose 5-phosphate <=> AMP + 5-Phospho-alpha-D-ribose 1-diphosphate (R01049, EC 2.7.6.1). Catalysed by ribose-phosphate pyrophosphokinase: CW736_05905.
(Z)-But-2-ene-1,2,3-tricarboxylate <=> (2S,3R)-3-Hydroxybutane-1,2,3-tricarboxylate. (2S,3R)-3-Hydroxybutane-1,2,3-tricarboxylate <=> (Z)-But-2-ene-1,2,3-tricarboxylate + H2O (R04425, EC 4.2.1.99). Catalysed by aconitate hydratase A / 2-methylisocitrate dehydratase: CW736_08165.
Pyruvate => Acetyl-CoA. Pyruvate + CoA + NAD+ <=> Acetyl-CoA + CO2 + NADH + H+ (R00209, EC 1.2.1.104). Catalysed by pyruvate dehydrogenase E1 component subunit alpha: pdhA (CW736_02205); pyruvate dehydrogenase E1 component subunit beta: CW736_06280; dihydrolipoyl dehydrogenase: lpdA; pyruvate dehydrogenase E2 component (dihydrolipoyllysine-residue acetyltransferase): CW736_02200.
(S)-3-Hydroxybutanoyl-CoA <=> Acetoacetyl-CoA. (S)-3-Hydroxybutanoyl-CoA + NADP+ <=> Acetoacetyl-CoA + NADPH + H+ (R01976, EC 1.1.1.157). Catalysed by 3-hydroxybutyryl-CoA dehydrogenase: CW736_00940, CW736_11225.
D-Glyceraldehyde 3-phosphate => 3-Phospho-D-glycerate. D-Glyceraldehyde 3-phosphate + NADP+ + H2O <=> 3-Phospho-D-glycerate + NADPH + H+ (R01058, EC 1.2.1.9). Catalysed by glyceraldehyde-3-phosphate dehydrogenase (NADP+): CW736_12200.
2-Oxoglutarate => Succinyl-CoA. 2-Oxoglutarate + CoA + NAD+ <=> Succinyl-CoA + CO2 + NADH + H+ (R08549, EC 1.2.1.105). Catalysed by 2-oxoglutarate dehydrogenase E1 component: CW736_03210; dihydrolipoyl dehydrogenase: lpdA; 2-oxoglutarate dehydrogenase E2 component (dihydrolipoamide succinyltransferase): CW736_00895, CW736_01465, CW736_03205.
alpha-D-Glucose 6-phosphate <=> beta-D-Fructose 6-phosphate (R02740, EC 5.3.1.9). Catalysed by glucose-6-phosphate isomerase: CW736_02790.
L-Serine => Ammonia + Pyruvate. L-Serine <=> Pyruvate + Ammonia (R00220, EC 4.3.1.17). Catalysed by L-serine dehydratase: CW736_10155.

[Modules complete in this genome]
Citrate cycle, first carbon oxidation, oxaloacetate => 2-oxoglutarate (M00010)
Citrate cycle, second carbon oxidation, 2-oxoglutarate => oxaloacetate (M00011)
Glycolysis, core module involving three-carbon compounds (M00002)
PRPP biosynthesis, ribose-5P => PRPP (M00005)
Glycolysis (Embden-Meyerhof pathway), glucose => pyruvate (M00001)
Pentose phosphate pathway, non-oxidative phase, fructose-6P => ribose-5P (M00007)
Citrate cycle (TCA cycle, Krebs cycle) (M00009)
Glycine cleavage system (M00621)
Phosphate acetyltransferase-acetate kinase pathway, acetyl-CoA => acetate (M00579)
CAM (Crassulacean acid metabolism), dark (M00168)
Pyruvate oxidation, pyruvate => acetyl-CoA (M00307)
